One subsystem of AGORA2 Bacillus cereus VD196, a genome-scale metabolic model of Bacillus cereus VD196, version 2.01: 3 reactions and 3 genes.

reaction | equation | compartment | EC | gene rule | PMID
2-Isopentenyl-diphosphate:ATP delta2-isopentenyltransferase | ATP + Dimethylallyl diphosphate + H+ ⇌ Isopentenyladenosine-5-triphosphate + Diphosphate | cytosol | - | IKE_RS15865 or WP_002164656.1 | -
2-Isopentenyl-diphosphate:ADP delta2-isopentenyltransferase | ADP + Dimethylallyl diphosphate + H+ ⇌ Isopnetenyladenosine-5-diphosphate + Diphosphate | cytosol | - | WP_002164656.1 or IKE_RS15865 | -
Thiazole tautomerase (TenI) | 2-[(2R,5Z)-2-Carboxy-4-methylthiazol-5(2H)-ylidene]ethyl phosphate ⇌ 4-Methyl-5-[2-(phosphonooxy)ethyl]-1,3-thiazole-2-carboxylate | cytosol | - | 1053243.3.3617_3.peg | -

Subsystem: Zeatin biosynthesis